One subsystem of Ec_iAF1260 (sousamd/optimModels), a genome-scale metabolic model of Escherichia coli str. K-12 substr. MG1655: 6 reactions and 11 genes.

reaction | equation | compartment | EC | gene rule | PMID
glutaminase | L Glutamine + H2O → L Glutamate + Ammonium | periplasm | 3.5.1.2 | ansB | -
glutamine synthetase | ATP + L Glutamate + Ammonium → ADP + L Glutamine + H + Phosphate | cytosol | 6.3.1.2 | glnA or puuA | -
glutaminase | L Glutamine + H2O → L Glutamate + Ammonium | cytosol | 3.5.1.2 | pabB or glsA or glsB | -
Glutamate Decarboxylase | L Glutamate + H → 4 Aminobutanoate + CO2 | cytosol | 4.1.1.15 | gadA or gadB | -
glutamate dehydrogenase NADP | L Glutamate + H2O + NADP+ ⇌ 2 Oxoglutarate + H + Nicotinamide adenine dinucleotide phosphate reduced + Ammonium | cytosol | 1.4.1.4 | gdhA | -
glutamate synthase NADPH | 2 Oxoglutarate + L Glutamine + H + Nicotinamide adenine dinucleotide phosphate reduced → 2 L Glutamate + NADP+ | cytosol | 1.4.1.13 | gltB and gltD | -

Subsystem: Glutamate Metabolism